One subsystem of Mergem of  translated to metanetx (mergem v1.1.0) (natJimenez/eukaryo_methods), a genome-scale metabolic model of an organism or community that the file does not name: 4 reactions and 44 genes.

reaction | equation | compartment | EC | gene rule | PMID
phytol dehydrogenase | phytol + NAD+ => phytenal + NADH + H+ | cytosol | - | gp_EGW__ZERO____THREE____TWO____EIGHT____NINE______FOUR____SIX______ONE__ or gp_EGW__ONE____TWO____FOUR____THREE____NINE______FOUR____SIX______ONE__ or gp_EGW__ZERO____FOUR____ONE____NINE____SEVEN______FOUR____SIX______ONE__ or gp_EGV__NINE____ONE____NINE____FOUR____NINE______FOUR____SIX______ONE__ or gp_EGW__ONE____FOUR____FOUR____ONE____THREE______FOUR____SIX______ONE__ or gp_EGW__ONE____FIVE____ONE____ONE____ONE______FOUR____SIX______ONE__ or gp_EGV__NINE____FIVE____SIX____FOUR____ONE______FOUR____SIX______ONE__ or gp_EGW__ZERO____THREE____TWO____EIGHT____EIGHT______FOUR____SIX______ONE__ or gp_EGW__ONE____FIVE____ONE____ONE____SEVEN______FOUR____SIX______ONE__ | -
phytenal dehydrogenase | phytenal + NAD+ + H2O => phytenate + NADH + 2 H+ | cytosol | - | gp_EGW__ZERO____SEVEN____NINE____ONE____SIX______FOUR____SIX______ONE__ or gp_EGW__ZERO____SIX____FIVE____FIVE____SIX______FOUR____SIX______ONE__ or gp_EGW__ZERO____FOUR____ZERO____ZERO____FOUR______FOUR____SIX______ONE__ or gp_EGW__ONE____TWO____FOUR____THREE____NINE______FOUR____SIX______ONE__ or gp_EGW__ZERO____FIVE____EIGHT____FIVE____EIGHT______FOUR____SIX______ONE__ or gp_EGV__NINE____TWO____NINE____ONE____ONE______FOUR____SIX______ONE__ or gp_EGW__ZERO____ONE____TWO____EIGHT____SIX______FOUR____SIX______ONE__ or gp_EGV__NINE____NINE____EIGHT____NINE____FIVE______FOUR____SIX______ONE__ or gp_EGW__ZERO____ONE____TWO____EIGHT____FIVE______FOUR____SIX______ONE__ or gp_EGV__NINE____SEVEN____SEVEN____ZERO____ONE______FOUR____SIX______ONE__ or gp_EGV__NINE____TWO____NINE____TWO____THREE______FOUR____SIX______ONE__ or gp_EGW__ZERO____TWO____FIVE____ONE____SIX______FOUR____SIX______ONE__ or gp_EGW__ONE____TWO____THREE____SIX____FOUR______FOUR____SIX______ONE__ or gp_EGV__NINE____THREE____EIGHT____FOUR____THREE______FOUR____SIX______ONE__ or gp_EGW__ONE____FOUR____TWO____THREE____NINE______FOUR____SIX______ONE__ or gp_EGW__ZERO____SEVEN____FOUR____THREE____ONE______FOUR____SIX______ONE__ or gp_EGV__NINE____ONE____NINE____FOUR____NINE______FOUR____SIX______ONE__ or gp_EGW__ONE____FOUR____TWO____EIGHT____TWO______FOUR____SIX______ONE__ or gp_EGW__ZERO____TWO____FIVE____ONE____SEVEN______FOUR____SIX______ONE__ | -
phytenoyl-CoA synthetase | ATP + CoA + phytenate => phytenoyl-CoA + AMP + diphosphate | cytosol | - | gp_EGV__NINE____SEVEN____FOUR____SEVEN____NINE______FOUR____SIX______ONE__ or gp_EGW__ONE____THREE____ZERO____FIVE____EIGHT______FOUR____SIX______ONE__ or gp_EGV__NINE____SEVEN____FOUR____SEVEN____SEVEN______FOUR____SIX______ONE__ or gp_EGW__ZERO____ZERO____ONE____EIGHT____ZERO______FOUR____SIX______ONE__ or gp_EGV__NINE____EIGHT____ONE____THREE____FIVE______FOUR____SIX______ONE__ or gp_EGW__ZERO____SIX____SEVEN____SIX____FOUR______FOUR____SIX______ONE__ or gp_EGW__ONE____THREE____EIGHT____ZERO____FIVE______FOUR____SIX______ONE__ or gp_EGW__ZERO____FOUR____NINE____NINE____SIX______FOUR____SIX______ONE__ or gp_EGW__ZERO____THREE____SEVEN____FOUR____NINE______FOUR____SIX______ONE__ or gp_EGW__ZERO____NINE____SEVEN____NINE____TWO______FOUR____SIX______ONE__ or gp_EGW__ZERO____NINE____SEVEN____NINE____ONE______FOUR____SIX______ONE__ or gp_EGV__NINE____FOUR____EIGHT____FIVE____ZERO______FOUR____SIX______ONE__ or gp_EGV__NINE____TWO____ZERO____SEVEN____FIVE______FOUR____SIX______ONE__ or gp_EGW__ZERO____FOUR____EIGHT____TWO____EIGHT______FOUR____SIX______ONE__ or gp_EGV__NINE____THREE____SEVEN____THREE____SEVEN______FOUR____SIX______ONE__ | -
phytenoyl-CoA reductase | phytenoyl-CoA + NADPH + H+ => phytanoyl-CoA + NADP+ | cytosol | - | gp_EGW__ZERO____ONE____ONE____FOUR____SEVEN______FOUR____SIX______ONE__ or gp_EGV__NINE____FIVE____SIX____TWO____THREE______FOUR____SIX______ONE__ or gp_EGV__NINE____FOUR____TWO____ZERO____FOUR______FOUR____SIX______ONE__ | -

Genes: gp_EGW__ZERO____THREE____TWO____EIGHT____NINE______FOUR____SIX______ONE__, gp_EGW__ONE____TWO____FOUR____THREE____NINE______FOUR____SIX______ONE__, gp_EGW__ZERO____FOUR____ONE____NINE____SEVEN______FOUR____SIX______ONE__, gp_EGV__NINE____ONE____NINE____FOUR____NINE______FOUR____SIX______ONE__, gp_EGW__ONE____FOUR____FOUR____ONE____THREE______FOUR____SIX______ONE__, gp_EGW__ONE____FIVE____ONE____ONE____ONE______FOUR____SIX______ONE__, gp_EGV__NINE____FIVE____SIX____FOUR____ONE______FOUR____SIX______ONE__, gp_EGW__ZERO____THREE____TWO____EIGHT____EIGHT______FOUR____SIX______ONE__, gp_EGW__ONE____FIVE____ONE____ONE____SEVEN______FOUR____SIX______ONE__, gp_EGW__ZERO____SEVEN____NINE____ONE____SIX______FOUR____SIX______ONE__, gp_EGW__ZERO____SIX____FIVE____FIVE____SIX______FOUR____SIX______ONE__, gp_EGW__ZERO____FOUR____ZERO____ZERO____FOUR______FOUR____SIX______ONE__, gp_EGW__ZERO____FIVE____EIGHT____FIVE____EIGHT______FOUR____SIX______ONE__, gp_EGV__NINE____TWO____NINE____ONE____ONE______FOUR____SIX______ONE__, gp_EGW__ZERO____ONE____TWO____EIGHT____SIX______FOUR____SIX______ONE__, gp_EGV__NINE____NINE____EIGHT____NINE____FIVE______FOUR____SIX______ONE__, gp_EGW__ZERO____ONE____TWO____EIGHT____FIVE______FOUR____SIX______ONE__, gp_EGV__NINE____SEVEN____SEVEN____ZERO____ONE______FOUR____SIX______ONE__, gp_EGV__NINE____TWO____NINE____TWO____THREE______FOUR____SIX______ONE__, gp_EGW__ZERO____TWO____FIVE____ONE____SIX______FOUR____SIX______ONE__, gp_EGW__ONE____TWO____THREE____SIX____FOUR______FOUR____SIX______ONE__, gp_EGV__NINE____THREE____EIGHT____FOUR____THREE______FOUR____SIX______ONE__, gp_EGW__ONE____FOUR____TWO____THREE____NINE______FOUR____SIX______ONE__, gp_EGW__ZERO____SEVEN____FOUR____THREE____ONE______FOUR____SIX______ONE__, gp_EGW__ONE____FOUR____TWO____EIGHT____TWO______FOUR____SIX______ONE__, gp_EGW__ZERO____TWO____FIVE____ONE____SEVEN______FOUR____SIX______ONE__, gp_EGV__NINE____SEVEN____FOUR____SEVEN____NINE______FOUR____SIX______ONE__, gp_EGW__ONE____THREE____ZERO____FIVE____EIGHT______FOUR____SIX______ONE__, gp_EGV__NINE____SEVEN____FOUR____SEVEN____SEVEN______FOUR____SIX______ONE__, gp_EGW__ZERO____ZERO____ONE____EIGHT____ZERO______FOUR____SIX______ONE__, gp_EGV__NINE____EIGHT____ONE____THREE____FIVE______FOUR____SIX______ONE__, gp_EGW__ZERO____SIX____SEVEN____SIX____FOUR______FOUR____SIX______ONE__, gp_EGW__ONE____THREE____EIGHT____ZERO____FIVE______FOUR____SIX______ONE__, gp_EGW__ZERO____FOUR____NINE____NINE____SIX______FOUR____SIX______ONE__, gp_EGW__ZERO____THREE____SEVEN____FOUR____NINE______FOUR____SIX______ONE__, gp_EGW__ZERO____NINE____SEVEN____NINE____TWO______FOUR____SIX______ONE__, gp_EGW__ZERO____NINE____SEVEN____NINE____ONE______FOUR____SIX______ONE__, gp_EGV__NINE____FOUR____EIGHT____FIVE____ZERO______FOUR____SIX______ONE__, gp_EGV__NINE____TWO____ZERO____SEVEN____FIVE______FOUR____SIX______ONE__, gp_EGW__ZERO____FOUR____EIGHT____TWO____EIGHT______FOUR____SIX______ONE__, gp_EGV__NINE____THREE____SEVEN____THREE____SEVEN______FOUR____SIX______ONE__, gp_EGW__ZERO____ONE____ONE____FOUR____SEVEN______FOUR____SIX______ONE__, gp_EGV__NINE____FIVE____SIX____TWO____THREE______FOUR____SIX______ONE__, gp_EGV__NINE____FOUR____TWO____ZERO____FOUR______FOUR____SIX______ONE__

Subsystem: phytol degradation